A KEGG organism pathway
Organism: Hordeum vulgare subsp. vulgare (domesticated barley) (Eukaryotes > Plants > Monocots > Grass family) (part 3 of 4)
Derived from the reference map by orthology, which does not show that the pathway is active here.

Further reactions:
* Very-long-chain acyl-CoA + Malonyl-CoA <=> Very-long-chain 3-oxoacyl-CoA. Very-long-chain acyl-CoA + Malonyl-CoA <=> Very-long-chain 3-oxoacyl-CoA + CO2 + CoA (R10825, EC 2.3.1.199). Catalysed by 3-ketoacyl-CoA synthase: 123396648, 123397803, 123397885, 123398045, 123399571, 123401289, 123401976, 123402092, 123403812, 123404252, 123404275, 123406029, 123406946, 123407089, 123408168, 123409195, 123411720, 123411849, 123412584, 123412608, 123412825, 123412885, 123412937, 123413063, 123413341, 123413598, 123418784, 123419289, 123419353, 123428107, 123430817, 123431019, 123431237, 123439331, 123440222, 123440776, 123442109, 123448355, 123449165, 123449287, 123449491, 123449511, 123449620, 123450857, 123450948, 123450949, 123450950, 123451282.
* Malonyl-CoA <=> Dodecanoyl-[acyl-carrier protein]. Malonyl-CoA + Acetyl-CoA <=> Dodecanoyl-[acyl-carrier protein] (R11671). Catalysed by 3-oxoacyl-[acyl-carrier protein] reductase: 123398351, 123399087, 123401160, 123402063, 123410249, 123426493, 123428914, 123439257, 123449484; enoyl-[acyl-carrier protein] reductase I: 123395356, 123407454; [acyl-carrier-protein] S-malonyltransferase: 123448873.
* 4-Hydroxybenzoate + all-trans-Nonaprenyl diphosphate <=> 3-Nonaprenyl-4-hydroxybenzoate. all-trans-Nonaprenyl diphosphate + 4-Hydroxybenzoate <=> Diphosphate + 3-Nonaprenyl-4-hydroxybenzoate (R07273, EC 2.5.1.39). Catalysed by 4-hydroxybenzoate polyprenyltransferase: 123401702.
* (9Z,12Z,15Z)-Octadecatrienoic acid <=> 9(S)-HPOT. (9Z,12Z,15Z)-Octadecatrienoic acid + Oxygen <=> 9(S)-HPOT (R07864, EC 1.13.11.12). Catalysed by lipoxygenase: 123395664, 123401613, 123406258, 123410068, 123412610, 123426843, 123438693, 123449608.
* 9(S)-HPOT <=> 9,10-EOT. 9(S)-HPOT <=> 9,10-EOT + H2O (R07865, EC 4.2.1.92). Catalysed by hydroperoxide dehydratase: 123401402, 123449256, 123449257, 123452395.
* 9(S)-HPOT <=> 3,6-Nonadienal + 9-Oxononanoic acid. 9(S)-HPOT <=> 9-Oxononanoic acid + 3,6-Nonadienal (R07868). Catalysed by hydroperoxide lyase: 123402023.
* (9Z,12Z,15Z)-Octadecatrienoic acid <=> 2(R)-HPOT. (9Z,12Z,15Z)-Octadecatrienoic acid + Oxygen <=> 2(R)-HPOT (R12775, EC 1.13.11.92). Catalysed by fatty acid alpha-dioxygenase: 123408826, 123412509.
* 13(S)-HPOT <=> 3-Hexenal + 12-Oxo-9(Z)-dodecenoic acid. 13(S)-HPOT <=> 12-Oxo-9(Z)-dodecenoic acid + 3-Hexenal (R07870). Catalysed by hydroperoxide lyase: 123402023.
* 3-Hexenal <=> 3-Hexenol. 3-Hexenal + NADH + H+ <=> 3-Hexenol + NAD+ (R10783, EC 1.1.1.1). Catalysed by alcohol dehydrogenase class-P: 123396696, 123418054, 123424813, 123441600, 123447885, 123447886, 123447887.
* Mandelonitrile <=> Hydrogen cyanide. Mandelonitrile <=> Hydrogen cyanide + Benzaldehyde (R01767, EC 4.1.2.10). Catalysed by (R)-mandelonitrile lyase: 123409471.
* L-Cysteine + Hydrogen cyanide <=> 3-Cyano-L-alanine. L-Cysteine + Hydrogen cyanide <=> Hydrogen sulfide + 3-Cyano-L-alanine (R03524, EC 4.4.1.9). Catalysed by L-3-cyanoalanine synthase/ cysteine synthase: 123431448.
* L-Aspartate <=> Oxaloacetate. L-Aspartate + 2-Oxoglutarate <=> Oxaloacetate + L-Glutamate (R00355, EC 2.6.1.1). Catalysed by aspartate aminotransferase, chloroplastic: 123402558; aspartate aminotransferase, cytoplasmic: 123444459; aspartate aminotransferase, mitochondrial: 123401852, 123412692.
* Oxaloacetate <=> Phosphoenolpyruvate. ATP + Oxaloacetate <=> ADP + Phosphoenolpyruvate + CO2 (R00341, EC 4.1.1.49). Catalysed by phosphoenolpyruvate carboxykinase (ATP): 123449116.
* Pyruvate <=> Phosphoenolpyruvate. ATP + Pyruvate <=> ADP + Phosphoenolpyruvate (R00200, EC 2.7.1.40). Catalysed by pyruvate kinase: 123399664, 123426186, 123428348, 123438709, 123443521, 123444016, 123446521, 123447040, 123447879.
* Pyruvate <=> Acetyl-CoA. Pyruvate + CoA + NAD+ <=> Acetyl-CoA + CO2 + NADH + H+ (R00209, EC 1.2.1.104). Catalysed by pyruvate dehydrogenase E1 component subunit alpha: 123401669, 123410608, 123431483; pyruvate dehydrogenase E1 component subunit beta: 123395946, 123399816, 123409985, 123452111; dihydrolipoyl dehydrogenase: 123409249, 123426077, 123426241; pyruvate dehydrogenase E2 component (dihydrolipoyllysine-residue acetyltransferase): 123395294, 123397799, 123404819, 123407015, 123407908, 123453025.
* Caffeate <=> Caffeoyl-CoA. ATP + Caffeate + CoA <=> AMP + Diphosphate + Caffeoyl-CoA (R01943, EC 6.2.1.12). Catalysed by 4-coumarate--CoA ligase: 123402081, 123405563, 123409124, 123410993, 123425062, 123430167, 123440869, 123445032, 123447764, 123447765, 123449468, 123451126.
* Caffeate <=> Ferulate. S-Adenosyl-L-methionine + Caffeate <=> S-Adenosyl-L-homocysteine + Ferulate (R03366, EC 2.1.1.68). Catalysed by caffeic acid 3-O-methyltransferase / acetylserotonin O-methyltransferase / flavone 3'-O-methyltransferase: 123410642.
* Ferulate <=> Feruloyl-CoA. ATP + Ferulate + CoA <=> AMP + Diphosphate + Feruloyl-CoA (R02194, EC 6.2.1.12). Catalysed by 4-coumarate--CoA ligase: 123402081, 123405563, 123409124, 123410993, 123425062, 123430167, 123440869, 123445032, 123447764, 123447765, 123449468, 123451126.
* 5-Hydroxyferuloyl-CoA <=> 5-Hydroxyconiferaldehyde. 5-Hydroxyferuloyl-CoA + NADPH + H+ <=> 5-Hydroxyconiferaldehyde + CoA + NADP+ (R06569, EC 1.2.1.44). Catalysed by cinnamoyl-CoA reductase: 123395121, 123397874, 123397881, 123398004, 123398126, 123398835, 123401265, 123403005, 123403410, 123403720, 123407421, 123409743, 123412941.
* 5-Hydroxyconiferaldehyde <=> 5-Hydroxyconiferyl alcohol. 5-Hydroxyconiferaldehyde + NADPH + H+ <=> 5-Hydroxyconiferyl alcohol + NADP+ (R06570, EC 1.1.1.195). Catalysed by cinnamyl-alcohol dehydrogenase: 123397654, 123398405, 123398709, 123402283, 123404757, 123411089, 123411966, 123427628, 123429246, 123429261, 123429262, 123440760, 123445337, 123450919.
* 5-Hydroxyconiferyl alcohol <=> Sinapyl alcohol. 5-Hydroxyconiferyl alcohol + S-Adenosyl-L-methionine <=> Sinapyl alcohol + S-Adenosyl-L-homocysteine (R06577, EC 2.1.1.68). Catalysed by caffeic acid 3-O-methyltransferase / acetylserotonin O-methyltransferase / flavone 3'-O-methyltransferase: 123410642.
* Sinapyl alcohol <=> Syringyl lignin (R03919, EC 1.11.1.7). Catalysed by peroxidase: 123395462, 123396568, 123396620, 123397165, 123397345, 123398434, 123398436, 123398438, 123398440, 123398441, 123398444, 123398523, 123398764, 123398877, 123398998, 123399792, 123402037, 123402270, 123402608, 123402667, 123402703, 123402828, 123402992, 123403404, 123404186, 123404369, 123404578, 123404763, 123404764, 123404788, 123404996, 123406835, 123406851, 123406867, 123406883, 123406899, 123407390, 123407401, 123407724, 123408723, 123408908, 123409238, 123409353, 123409381, 123409429, 123409451, 123409675, 123409841, 123409958, 123409961, 123410013, 123410042, 123410060, 123410112, 123410117, 123410134, 123410244, 123410289, 123410301, 123410314, 123410320, 123410381, 123410395, 123410478, 123410582, 123410648, 123410717, 123410785, 123410808, 123410857, 123410945, 123410977, 123411101, 123411169, 123411236, 123411607, 123411638, 123411643, 123411756, 123412836, 123412953, 123413265, 123413275, 123413283, 123413292, 123413301, 123413717, 123415943, 123415959, 123417720, 123420560, 123421212, 123424724, 123424725, 123424726, 123424727, 123424728, 123424729, 123424731, 123425245, 123426343, 123426716, 123426945, 123427135, 123427397, 123427679, 123427939, 123428075, 123428116, 123428513, 123428514, 123428516, 123428517, 123428988, 123429369, 123429455, 123429457, 123429459, 123429593, 123429594, 123429608, 123429609, 123429611, 123429613, 123429614, 123429618, 123429619, 123429620, 123429621, 123429622, 123429626, 123429627, 123429992, 123430128, 123430129, 123430131, 123430132, 123430481, 123430786, 123431118, 123431304, 123431305, 123431307, 123431308, 123431309, 123431311, 123431314, 123431316, 123431318, 123431379, 123439568, 123439589, 123439772, 123439773, 123440170, 123440304, 123440349, 123440475, 123440642, 123440643, 123440644, 123443137, 123443177, 123443449, 123443450, 123443452, 123443495, 123443513, 123444058, 123444518, 123444519, 123444520, 123446511, 123446528, 123446737, 123446738, 123446739, 123446828, 123446839, 123446964, 123447403, 123447593, 123448053, 123448054, 123449885, 123450938, 123451205, 123451950, 123452362; peroxiredoxin 6: 123425099.
* 5-Hydroxyferuloyl-CoA <=> Sinapoyl-CoA. 5-Hydroxyferuloyl-CoA + S-Adenosyl-L-methionine <=> Sinapoyl-CoA + S-Adenosyl-L-homocysteine (R06578, EC 2.1.1.104). Catalysed by caffeoyl-CoA O-methyltransferase: 123399237, 123410229.
* Ferulate <=> 5-Hydroxyferulic acid. Ferulate + NADPH + H+ + Oxygen <=> 5-Hydroxyferulic acid + NADP+ + H2O (R07440, EC 1.14.13.-). Catalysed by ferulate-5-hydroxylase: 123410015, 123430591, 123430936, 123434242, 123439398.
* 5-Hydroxyferulic acid <=> Sinapate. S-Adenosyl-L-methionine + 5-Hydroxyferulic acid <=> S-Adenosyl-L-homocysteine + Sinapate (R02379, EC 2.1.1.68). Catalysed by caffeic acid 3-O-methyltransferase / acetylserotonin O-methyltransferase / flavone 3'-O-methyltransferase: 123410642.
* Sinapate <=> Sinapoyl-CoA. ATP + Sinapate + CoA <=> AMP + Diphosphate + Sinapoyl-CoA (R02221, EC 6.2.1.12). Catalysed by 4-coumarate--CoA ligase: 123402081, 123405563, 123409124, 123410993, 123425062, 123430167, 123440869, 123445032, 123447764, 123447765, 123449468, 123451126.
* 5-Hydroxyferulic acid <=> 5-Hydroxyferuloyl-CoA. 5-Hydroxyferulic acid + CoA + ATP <=> 5-Hydroxyferuloyl-CoA + AMP + Diphosphate (R06583, EC 6.2.1.12). Catalysed by 4-coumarate--CoA ligase: 123402081, 123405563, 123409124, 123410993, 123425062, 123430167, 123440869, 123445032, 123447764, 123447765, 123449468, 123451126.
* L-Tyrosine <=> 3,4-Dihydroxy-L-phenylalanine. Oxygen + 2 L-Tyrosine <=> 2 3,4-Dihydroxy-L-phenylalanine (R00031, EC 1.10.3.1). Catalysed by polyphenol oxidase: 123430780, 123430782, 123440359, 123450935.
* 3,4-Dihydroxy-L-phenylalanine <=> Dopamine. 3,4-Dihydroxy-L-phenylalanine <=> Dopamine + CO2 (R02080, EC 4.1.1.28). Catalysed by aromatic-L-amino-acid/L-tryptophan decarboxylase: 123395782, 123405419, 123410774, 123411584, 123412543, 123412624, 123431051, 123431052, 123431053, 123439232, 123440596, 123440597, 123440599.
* Dopamine <=> 3,4-Dihydroxyphenylacetaldehyde. Dopamine + H2O + Oxygen <=> 3,4-Dihydroxyphenylacetaldehyde + Ammonia + Hydrogen peroxide (R04300, EC 1.4.3.21). Catalysed by primary-amine oxidase: 123403406, 123424564, 123426997, 123447059, 123449536.
* L-Tyrosine <=> 3-(4-Hydroxyphenyl)pyruvate. L-Tyrosine + 2-Oxoglutarate <=> 3-(4-Hydroxyphenyl)pyruvate + L-Glutamate (R00734, EC 2.6.1.1, 2.6.1.5, 2.6.1.9). Catalysed by aspartate aminotransferase, chloroplastic: 123402558; tyrosine aminotransferase: 123404479, 123406324, 123412409, 123448372; histidinol-phosphate aminotransferase: 123402579; aspartate aminotransferase, cytoplasmic: 123444459; aspartate aminotransferase, mitochondrial: 123401852, 123412692; bifunctional aspartate aminotransferase and glutamate/aspartate-prephenate aminotransferase: 123446456.
* L-Tyrosine <=> Tyramine. L-Tyrosine <=> Tyramine + CO2 (R00736, EC 4.1.1.28). Catalysed by aromatic-L-amino-acid/L-tryptophan decarboxylase: 123395782, 123405419, 123410774, 123411584, 123412543, 123412624, 123431051, 123431052, 123431053, 123439232, 123440596, 123440597, 123440599.
* Caffeic aldehyde <=> Caffeoyl-CoA. Caffeic aldehyde + CoA + NADP+ <=> Caffeoyl-CoA + NADPH + H+ (R01941, EC 1.2.1.44). Catalysed by cinnamoyl-CoA reductase: 123395121, 123397874, 123397881, 123398004, 123398126, 123398835, 123401265, 123403005, 123403410, 123403720, 123407421, 123409743, 123412941.
* Caffeic aldehyde <=> Caffeyl alcohol. Caffeic aldehyde + NADPH + H+ <=> Caffeyl alcohol + NADP+ (R06571, EC 1.1.1.195). Catalysed by cinnamyl-alcohol dehydrogenase: 123397654, 123398405, 123398709, 123402283, 123404757, 123411089, 123411966, 123427628, 123429246, 123429261, 123429262, 123440760, 123445337, 123450919.
* Caffeyl alcohol <=> Coniferyl alcohol. Caffeyl alcohol + S-Adenosyl-L-methionine <=> Coniferyl alcohol + S-Adenosyl-L-homocysteine (R06575, EC 2.1.1.68). Catalysed by caffeic acid 3-O-methyltransferase / acetylserotonin O-methyltransferase / flavone 3'-O-methyltransferase: 123410642.
* Coniferyl alcohol <=> Guaiacyl lignin (R02596, EC 1.11.1.7). Catalysed by peroxidase: 123395462, 123396568, 123396620, 123397165, 123397345, 123398434, 123398436, 123398438, 123398440, 123398441, 123398444, 123398523, 123398764, 123398877, 123398998, 123399792, 123402037, 123402270, 123402608, 123402667, 123402703, 123402828, 123402992, 123403404, 123404186, 123404369, 123404578, 123404763, 123404764, 123404788, 123404996, 123406835, 123406851, 123406867, 123406883, 123406899, 123407390, 123407401, 123407724, 123408723, 123408908, 123409238, 123409353, 123409381, 123409429, 123409451, 123409675, 123409841, 123409958, 123409961, 123410013, 123410042, 123410060, 123410112, 123410117, 123410134, 123410244, 123410289, 123410301, 123410314, 123410320, 123410381, 123410395, 123410478, 123410582, 123410648, 123410717, 123410785, 123410808, 123410857, 123410945, 123410977, 123411101, 123411169, 123411236, 123411607, 123411638, 123411643, 123411756, 123412836, 123412953, 123413265, 123413275, 123413283, 123413292, 123413301, 123413717, 123415943, 123415959, 123417720, 123420560, 123421212, 123424724, 123424725, 123424726, 123424727, 123424728, 123424729, 123424731, 123425245, 123426343, 123426716, 123426945, 123427135, 123427397, 123427679, 123427939, 123428075, 123428116, 123428513, 123428514, 123428516, 123428517, 123428988, 123429369, 123429455, 123429457, 123429459, 123429593, 123429594, 123429608, 123429609, 123429611, 123429613, 123429614, 123429618, 123429619, 123429620, 123429621, 123429622, 123429626, 123429627, 123429992, 123430128, 123430129, 123430131, 123430132, 123430481, 123430786, 123431118, 123431304, 123431305, 123431307, 123431308, 123431309, 123431311, 123431314, 123431316, 123431318, 123431379, 123439568, 123439589, 123439772, 123439773, 123440170, 123440304, 123440349, 123440475, 123440642, 123440643, 123440644, 123443137, 123443177, 123443449, 123443450, 123443452, 123443495, 123443513, 123444058, 123444518, 123444519, 123444520, 123446511, 123446528, 123446737, 123446738, 123446739, 123446828, 123446839, 123446964, 123447403, 123447593, 123448053, 123448054, 123449885, 123450938, 123451205, 123451950, 123452362; peroxiredoxin 6: 123425099.
* Coniferyl alcohol <=> 5-Hydroxyconiferyl alcohol. Coniferyl alcohol + NADPH + H+ + Oxygen <=> 5-Hydroxyconiferyl alcohol + NADP+ + H2O (R06573, EC 1.14.13.-). Catalysed by ferulate-5-hydroxylase: 123410015, 123430591, 123430936, 123434242, 123439398.
* Caffeic aldehyde <=> Coniferyl aldehyde. Caffeic aldehyde + S-Adenosyl-L-methionine <=> Coniferyl aldehyde + S-Adenosyl-L-homocysteine (R06574, EC 2.1.1.68). Catalysed by caffeic acid 3-O-methyltransferase / acetylserotonin O-methyltransferase / flavone 3'-O-methyltransferase: 123410642.
* Coniferyl aldehyde <=> Ferulate. Coniferyl aldehyde + H2O + NAD+ <=> Ferulate + NADH + H+ (R05700, EC 1.2.1.68). Catalysed by coniferyl-aldehyde dehydrogenase: 123412455, 123444008, 123445171.
* Coniferyl aldehyde <=> Ferulate. Coniferyl aldehyde + H2O + NADP+ <=> Ferulate + NADPH + H+ (R05701, EC 1.2.1.68). Catalysed by coniferyl-aldehyde dehydrogenase: 123412455, 123444008, 123445171.
* 4-Coumaryl alcohol <=> p-Hydroxyphenyl lignin (R04007, EC 1.11.1.7). Catalysed by peroxidase: 123395462, 123396568, 123396620, 123397165, 123397345, 123398434, 123398436, 123398438, 123398440, 123398441, 123398444, 123398523, 123398764, 123398877, 123398998, 123399792, 123402037, 123402270, 123402608, 123402667, 123402703, 123402828, 123402992, 123403404, 123404186, 123404369, 123404578, 123404763, 123404764, 123404788, 123404996, 123406835, 123406851, 123406867, 123406883, 123406899, 123407390, 123407401, 123407724, 123408723, 123408908, 123409238, 123409353, 123409381, 123409429, 123409451, 123409675, 123409841, 123409958, 123409961, 123410013, 123410042, 123410060, 123410112, 123410117, 123410134, 123410244, 123410289, 123410301, 123410314, 123410320, 123410381, 123410395, 123410478, 123410582, 123410648, 123410717, 123410785, 123410808, 123410857, 123410945, 123410977, 123411101, 123411169, 123411236, 123411607, 123411638, 123411643, 123411756, 123412836, 123412953, 123413265, 123413275, 123413283, 123413292, 123413301, 123413717, 123415943, 123415959, 123417720, 123420560, 123421212, 123424724, 123424725, 123424726, 123424727, 123424728, 123424729, 123424731, 123425245, 123426343, 123426716, 123426945, 123427135, 123427397, 123427679, 123427939, 123428075, 123428116, 123428513, 123428514, 123428516, 123428517, 123428988, 123429369, 123429455, 123429457, 123429459, 123429593, 123429594, 123429608, 123429609, 123429611, 123429613, 123429614, 123429618, 123429619, 123429620, 123429621, 123429622, 123429626, 123429627, 123429992, 123430128, 123430129, 123430131, 123430132, 123430481, 123430786, 123431118, 123431304, 123431305, 123431307, 123431308, 123431309, 123431311, 123431314, 123431316, 123431318, 123431379, 123439568, 123439589, 123439772, 123439773, 123440170, 123440304, 123440349, 123440475, 123440642, 123440643, 123440644, 123443137, 123443177, 123443449, 123443450, 123443452, 123443495, 123443513, 123444058, 123444518, 123444519, 123444520, 123446511, 123446528, 123446737, 123446738, 123446739, 123446828, 123446839, 123446964, 123447403, 123447593, 123448053, 123448054, 123449885, 123450938, 123451205, 123451950, 123452362; peroxiredoxin 6: 123425099.
* 5-O-Caffeoylshikimic acid <=> Caffeate. 5-O-Caffeoylshikimic acid + H2O <=> Caffeate + Shikimate (R10701, EC 3.1.1.-). Catalysed by caffeoylshikimate esterase: 123398540, 123398963, 123399824, 123427276, 123440648, 123444146, 123450349.
* Sinapoyl aldehyde <=> Sinapoyl-CoA. Sinapoyl aldehyde + CoA + NADP+ <=> Sinapoyl-CoA + NADPH + H+ (R02220, EC 1.2.1.44). Catalysed by cinnamoyl-CoA reductase: 123395121, 123397874, 123397881, 123398004, 123398126, 123398835, 123401265, 123403005, 123403410, 123403720, 123407421, 123409743, 123412941.
* Sinapoyl aldehyde <=> Sinapate. Sinapoyl aldehyde + NAD+ + H2O <=> Sinapate + NADH + H+ (R07441, EC 1.2.1.68). Catalysed by coniferyl-aldehyde dehydrogenase: 123412455, 123444008, 123445171.
* Sinapoyl aldehyde <=> Sinapate. Sinapoyl aldehyde + NADP+ + H2O <=> Sinapate + NADPH + H+ (R07442, EC 1.2.1.68). Catalysed by coniferyl-aldehyde dehydrogenase: 123412455, 123444008, 123445171.
* Geranylgeranyl diphosphate <=> Phytyl diphosphate. Geranylgeranyl diphosphate + 3 H+ + 3 NADPH <=> Phytyl diphosphate + 3 NADP+ (R02063, EC 1.3.1.83). Catalysed by geranylgeranyl diphosphate/geranylgeranyl-bacteriochlorophyllide a reductase: 123401542, 123443461.
* Geranylgeranyl diphosphate <=> 9alpha-Copalyl diphosphate (R06312, EC 5.5.1.14). Catalysed by syn-copalyl-diphosphate synthase: 123397545, 123424380, 123430449.
* Stemod-13(17)-ene <=> syn-Stemoden-19-oate. Stemod-13(17)-ene + 3 Oxygen + 3 [Reduced NADPH---hemoprotein reductase] <=> syn-Stemoden-19-oate + 3 [Oxidized NADPH---hemoprotein reductase] + 4 H2O (R09921, EC 1.14.14.111). Catalysed by 9beta-pimara-7,15-diene oxidase: 123424377, 123424378, 123424381, 123427636, 123429120, 123429121, 123429126, 123429127, 123429129, 123429332, 123440688.
* 9alpha-Copalyl diphosphate <=> 9beta-Pimara-7,15-diene. 9alpha-Copalyl diphosphate <=> 9beta-Pimara-7,15-diene + Diphosphate (R09117, EC 4.2.3.35). Catalysed by syn-pimara-7,15-diene synthase: 123429122.
* 9beta-Pimara-7,15-diene <=> 9beta-Pimara-7,15-dien-19-oate. 9beta-Pimara-7,15-diene + 3 Oxygen + 3 [Reduced NADPH---hemoprotein reductase] <=> 9beta-Pimara-7,15-dien-19-oate + 3 [Oxidized NADPH---hemoprotein reductase] + 4 H2O (R09865, EC 1.14.14.111). Catalysed by 9beta-pimara-7,15-diene oxidase: 123424377, 123424378, 123424381, 123427636, 123429120, 123429121, 123429126, 123429127, 123429129, 123429332, 123440688.
* Geranylgeranyl diphosphate <=> all-trans-Nonaprenyl diphosphate. Geranylgeranyl diphosphate + 5 Isopentenyl diphosphate <=> all-trans-Nonaprenyl diphosphate + 5 Diphosphate (R09251, EC 2.5.1.85). Catalysed by all-trans-nonaprenyl-diphosphate synthase: 123451941.
* ent-7alpha-Hydroxykaur-16-en-19-oic acid <=> 6beta,7beta-Dihydroxykaurenoic acid. ent-7alpha-Hydroxykaur-16-en-19-oic acid + [Reduced NADPH---hemoprotein reductase] + Oxygen <=> 6beta,7beta-Dihydroxykaurenoic acid + [Oxidized NADPH---hemoprotein reductase] + H2O (R06296, EC 1.14.14.107). Catalysed by ent-kaurenoic acid monooxygenase: 123407864.
* all-trans-Neurosporene <=> beta-Zeacarotene (R04801, EC 5.5.1.19). Catalysed by lycopene beta-cyclase: 123404754.
* Dimethylallyl diphosphate <=> N6-(delta2-Isopentenyl)-adenosine 5'-monophosphate. Dimethylallyl diphosphate + AMP <=> Diphosphate + N6-(delta2-Isopentenyl)-adenosine 5'-monophosphate (R04038, EC 2.5.1.27). Catalysed by adenylate dimethylallyltransferase (cytokinin synthase): 123440112.
* Dihydrozeatin <=> Dihydrozeatin-O-glucoside. Dihydrozeatin + UDP-glucose <=> Dihydrozeatin-O-glucoside + UDP (R08076, EC 2.4.1.-). Catalysed by UDP-glucosyltransferase 73C: 123407959, 123413053.
* N6-(Delta2-Isopentenyl)-adenine <=> Adenine. N6-(Delta2-Isopentenyl)-adenine + H2O + Acceptor <=> Adenine + 3-Methyl-2-butenal + Reduced acceptor (R05708, EC 1.5.99.12). Catalysed by cytokinin dehydrogenase: 123411306, 123431501, 123439615.
* Dimethylallyl diphosphate <=> Isopentenyladenosine-5'-triphosphate. Dimethylallyl diphosphate + ATP <=> Isopentenyladenosine-5'-triphosphate + Diphosphate (R08051, EC 2.5.1.112). Catalysed by adenylate dimethylallyltransferase (cytokinin synthase): 123440112.
* L-Glutamate <=> 2-Oxoglutarate. 2 L-Glutamate + NAD+ <=> L-Glutamine + 2-Oxoglutarate + NADH + H+ (R00093, EC 1.4.1.14). Catalysed by glutamate synthase (NADH): 123444122.
* 2-Oxoglutarate <=> Succinyl-CoA. 2-Oxoglutarate + CoA + NAD+ <=> Succinyl-CoA + CO2 + NADH + H+ (R08549, EC 1.2.1.105). Catalysed by 2-oxoglutarate dehydrogenase E1 component: 123424572, 123426549; dihydrolipoyl dehydrogenase: 123409249, 123426077, 123426241; 2-oxoglutarate dehydrogenase E2 component (dihydrolipoamide succinyltransferase): 123424427, 123447739.
* L-Glutamate <=> N-Acetyl-L-glutamate. Acetyl-CoA + L-Glutamate <=> CoA + N-Acetyl-L-glutamate (R00259, EC 2.3.1.1). Catalysed by glutamate N-acetyltransferase / amino-acid N-acetyltransferase: 123448990; amino-acid N-acetyltransferase: 123407781, 123425520.
* N-Acetyl-L-glutamate <=> N-Acetyl-L-glutamate 5-phosphate. ATP + N-Acetyl-L-glutamate <=> ADP + N-Acetyl-L-glutamate 5-phosphate (R02649, EC 2.7.2.8). Catalysed by acetylglutamate kinase: 123402445, 123427570.
* Protoporphyrin <=> Magnesium protoporphyrin. ATP + Protoporphyrin + Magnesium cation + H2O <=> ADP + Orthophosphate + Magnesium protoporphyrin + 2 H+ (R03877, EC 6.6.1.1). Catalysed by magnesium chelatase subunit H: 123424955; magnesium chelatase subunit D: 123452935; magnesium chelatase subunit I: 123410133.
* Magnesium protoporphyrin monomethyl ester <=> 13(1)-Hydroxy-magnesium-protoporphyrin IX 13-monomethyl ester. Magnesium protoporphyrin monomethyl ester + NADPH + H+ + Oxygen <=> 13(1)-Hydroxy-magnesium-protoporphyrin IX 13-monomethyl ester + NADP+ + H2O (R06265, EC 1.14.13.81). Catalysed by magnesium-protoporphyrin IX monomethyl ester (oxidative) cyclase: 123443540.
* 13(1)-Hydroxy-magnesium-protoporphyrin IX 13-monomethyl ester <=> 13(1)-Oxo-magnesium-protoporphyrin IX 13-monomethyl ester. 13(1)-Hydroxy-magnesium-protoporphyrin IX 13-monomethyl ester + NADPH + H+ + Oxygen <=> 13(1)-Oxo-magnesium-protoporphyrin IX 13-monomethyl ester + NADP+ + 2 H2O (R06266, EC 1.14.13.81). Catalysed by magnesium-protoporphyrin IX monomethyl ester (oxidative) cyclase: 123443540.
* 13(1)-Oxo-magnesium-protoporphyrin IX 13-monomethyl ester <=> Divinylprotochlorophyllide. 13(1)-Oxo-magnesium-protoporphyrin IX 13-monomethyl ester + NADPH + H+ + Oxygen <=> Divinylprotochlorophyllide + NADP+ + 2 H2O (R06267, EC 1.14.13.81). Catalysed by magnesium-protoporphyrin IX monomethyl ester (oxidative) cyclase: 123443540.
* Heme <=> Heme O. Heme + H2O + trans,trans-Farnesyl diphosphate <=> Heme O + Diphosphate (R07411, EC 2.5.1.141). Catalysed by heme o synthase: 123402118.
* 3-Phospho-D-glycerate <=> 3-Phospho-D-glyceroyl phosphate. ATP + 3-Phospho-D-glycerate <=> ADP + 3-Phospho-D-glyceroyl phosphate (R01512, EC 2.7.2.3). Catalysed by phosphoglycerate kinase: 123406238, 123411329, 123429686, 123443752, 123448880.
* 3-Phospho-D-glycerate <=> 3-Phosphonooxypyruvate. 3-Phospho-D-glycerate + NAD+ <=> 3-Phosphonooxypyruvate + NADH + H+ (R01513, EC 1.1.1.95). Catalysed by D-3-phosphoglycerate dehydrogenase / 2-oxoglutarate reductase: 123408590, 123428120, 123439600.
* L-Serine <=> Pyruvate. L-Serine <=> Pyruvate + Ammonia (R00220, EC 4.3.1.19). Catalysed by threonine dehydratase: 123447497.
* L-Serine <=> O-Phospho-L-serine. O-Phospho-L-serine + H2O <=> L-Serine + Orthophosphate (R00582, EC 3.1.3.3). Catalysed by phosphoserine phosphatase: 123409624, 123425098.
* O-Phospho-L-serine <=> 3-Phosphonooxypyruvate. O-Phospho-L-serine + 2-Oxoglutarate <=> 3-Phosphonooxypyruvate + L-Glutamate (R04173, EC 2.6.1.52). Catalysed by phosphoserine aminotransferase: 123449487.
* L-Cystathionine <=> L-Homocysteine. L-Cystathionine + H2O <=> L-Homocysteine + Ammonia + Pyruvate (R01286, EC 4.4.1.13). Catalysed by cysteine-S-conjugate beta-lyase: 123409968.
* 2-(2'-Methylthio)ethylmalic acid <=> 3-(2'-Methylthio)ethylmalic acid (R08620, EC 4.2.1.170). Catalysed by 3-isopropylmalate/(R)-2-methylmalate dehydratase large subunit: 123401438.
* 2-Oxo-5-methylthiopentanoic acid <=> Homomethionine. 2-Oxo-5-methylthiopentanoic acid + L-Amino acid <=> Homomethionine + 2-Oxo acid (R08622, EC 2.6.1.-). Catalysed by branched-chain amino acid aminotransferase: 123449947.
* 2-Phospho-D-glycerate <=> Phosphoenolpyruvate. 2-Phospho-D-glycerate <=> Phosphoenolpyruvate + H2O (R00658, EC 4.2.1.11). Catalysed by enolase 1/2/3: 123395557, 123400197, 123400198, 123405022, 123409930, 123428756, 123449064.
* 2-Phospho-D-glycerate <=> 3-Phospho-D-glycerate (R01518, EC 5.4.2.11, 5.4.2.12). Catalysed by 2,3-bisphosphoglycerate-dependent phosphoglycerate mutase: 123405001, 123407892; 2,3-bisphosphoglycerate-independent phosphoglycerate mutase: 123444704, 123448732; 2,3-bisphosphoglycerate-dependent phosphoglycerate mutase: 123403679.
* Ammonia <=> L-Glutamine. L-Glutamine + H2O <=> L-Glutamate + Ammonia (R00256, EC 6.3.5.5). Catalysed by carbamoyl-phosphate synthase large subunit: 123443736; carbamoyl-phosphate synthase small subunit: 123394976.
* L-Proline <=> (S)-1-Pyrroline-5-carboxylate. L-Proline + NAD+ <=> (S)-1-Pyrroline-5-carboxylate + NADH + H+ (R01248, EC 1.5.1.2). Catalysed by pyrroline-5-carboxylate reductase: 123445483.
* L-Proline <=> (S)-1-Pyrroline-5-carboxylate. L-Proline + NADP+ <=> (S)-1-Pyrroline-5-carboxylate + NADPH + H+ (R01251, EC 1.5.1.2). Catalysed by pyrroline-5-carboxylate reductase: 123445483.
* L-Proline <=> (S)-1-Pyrroline-5-carboxylate. L-Proline + Quinone <=> (S)-1-Pyrroline-5-carboxylate + Hydroquinone (R01253, EC 1.5.5.2). Catalysed by proline dehydrogenase: 123438304.
* ATP + Glycerol <=> ADP + sn-Glycerol 3-phosphate (R00847, EC 2.7.1.30). Catalysed by glycerol kinase: 123428161.
* Links sn-Glycerol 3-phosphate and Glycerol. sn-Glycerol 3-phosphate + H2O <=> Glycerol + Orthophosphate (R00841, EC 3.1.3.21). Catalysed by (DL)-glycerol-3-phosphatase: 123445562.
* ADP <=> ATP. ATP + H2O <=> ADP + Orthophosphate (R00086, EC 3.6.1.15, 3.6.1.5). Catalysed by apyrase: 123404170, 123407830, 123450774; nucleoside-triphosphatase: 123449783; apyrase: 123407420, 123424692, 123429067, 123447613, 123448741, 123449952.
* Links 1-Acylglycerol and Glycerol. 1-Acylglycerol + H2O <=> Glycerol + Fatty acid (R01351, EC 3.1.1.23). Catalysed by acylglycerol lipase: 123395930, 123425672, 123440550, 123440551, 123447544.
* Links D-Glyceraldehyde and D-Glycerate. D-Glyceraldehyde + NAD+ + H2O <=> D-Glycerate + NADH + H+ (R01752, EC 1.2.1.3). Catalysed by aldehyde dehydrogenase (NAD+): 123403743, 123403750, 123403756, 123403936, 123404360, 123413388, 123427382, 123447931, 123452913; aldehyde dehydrogenase family 7 member A1: 123397407.
* Links Triacylglycerol and 1,2-Diacyl-sn-glycerol. Triacylglycerol + H2O <=> 1,2-Diacyl-sn-glycerol + Fatty acid (R02250, EC 3.1.1.3). Catalysed by TAG lipase / steryl ester hydrolase / phospholipase A2 / LPA acyltransferase: 123405177, 123444474, 123452930.
* 1,2-Diacyl-sn-glycerol <=> Phosphatidate. Phosphatidate + H2O <=> 1,2-Diacyl-sn-glycerol + Orthophosphate (R02239, EC 3.1.3.4). Catalysed by phosphatidate phosphatase LPIN: 123445311, 123448464; diacylglycerol diphosphate phosphatase / phosphatidate phosphatase: 123410942, 123411375, 123442588, 123444044, 123449143, 123452614.
* Phosphatidylserine <=> Phosphatidylethanolamine. Phosphatidylserine <=> Phosphatidylethanolamine + CO2 (R02055, EC 4.1.1.65). Catalysed by phosphatidylserine decarboxylase: 123445581.
* Phosphatidylethanolamine <=> Phosphatidate. Phosphatidylethanolamine + H2O <=> Ethanolamine + Phosphatidate (R02051, EC 3.1.4.4). Catalysed by phospholipase D1/2: 123397410, 123397779, 123398059, 123400213, 123404969, 123407044, 123435241, 123440700, 123443052, 123447423, 123448028, 123449129, 123449162.
* Phosphatidate <=> CDP-diacylglycerol. CTP + Phosphatidate <=> Diphosphate + CDP-diacylglycerol (R01799, EC 2.7.7.41). Catalysed by phosphatidate cytidylyltransferase: 123401434, 123426172, 123444451.
* Phosphatidylcholine <=> Phosphatidate. Phosphatidylcholine + H2O <=> Phosphatidate + Choline (R01310, EC 3.1.4.4). Catalysed by phospholipase D1/2: 123397410, 123397779, 123398059, 123400213, 123404969, 123407044, 123435241, 123440700, 123443052, 123447423, 123448028, 123449129, 123449162.
* Phosphatidate <=> 1-Acyl-sn-glycerol 3-phosphate. Phosphatidate + CoA <=> 1-Acyl-sn-glycerol 3-phosphate + Acyl-CoA (R02241, EC 2.3.1.51). Catalysed by 1-acyl-sn-glycerol-3-phosphate acyltransferase: 123432695; lysocardiolipin and lysophospholipid acyltransferase: 123443355; lysophospholipid acyltransferase: 123401386; lysophosphatidic acid acyltransferase / lysophosphatidylinositol acyltransferase: 123451990; TAG lipase / steryl ester hydrolase / phospholipase A2 / LPA acyltransferase: 123405177, 123444474, 123452930.
* Phosphatidylcholine <=> 1,2-Diacyl-sn-glycerol. Phosphatidylcholine + H2O <=> 1,2-Diacyl-sn-glycerol + Choline phosphate (R01312, EC 3.1.4.3). Catalysed by phospholipase C: 123409967, 123418825, 123439396, 123445551, 123453130.
* 1,2-Diacyl-sn-glycerol <=> Phosphatidate. ATP + 1,2-Diacyl-sn-glycerol <=> ADP + Phosphatidate (R02240, EC 2.7.1.107). Catalysed by diacylglycerol kinase (ATP): 123397507, 123401379, 123411500, 123413526, 123428248, 123440218, 123444574, 123452554.
* Links 1,2-Diacyl-sn-glycerol and Triacylglycerol. Phospholipid + 1,2-Diacyl-sn-glycerol <=> Lysophospholipid + Triacylglycerol (R05333, EC 2.3.1.158). Catalysed by phospholipid:diacylglycerol acyltransferase: 123396626.
* Links Triacylglycerol and 1,2-Diacyl-sn-glycerol. Triacylglycerol + CoA <=> 1,2-Diacyl-sn-glycerol + Acyl-CoA (R02251, EC 2.3.1.20). Catalysed by diacylglycerol O-acyltransferase 1: 123411072, 123427522; diacylglycerol O-acyltransferase 2, plant: 123401009, 123411065, 123442661; diacylglycerol O-acyltransferase 3, plant: 123423198; diacylglycerol/phytol O-acyltransferase: 123399821, 123403266, 123403734, 123430611.
* Links 1,2-Diacyl-sn-glycerol and Sulfoquinovosyldiacylglycerol. UDP-6-sulfoquinovose + 1,2-Diacyl-sn-glycerol <=> Sulfoquinovosyldiacylglycerol + UDP (R06867). Catalysed by sulfoquinovosyltransferase: 123426397, 123442613, 123449074.
* Phosphatidylcholine <=> (9Z,12Z,15Z)-Octadecatrienoic acid. Phosphatidylcholine + H2O <=> 1-Acyl-sn-glycero-3-phosphocholine + (9Z,12Z,15Z)-Octadecatrienoic acid (R07859, EC 3.1.1.4). Catalysed by secretory phospholipase A2: 123447382; TAG lipase / steryl ester hydrolase / phospholipase A2 / LPA acyltransferase: 123405177, 123444474, 123452930.
* Phosphatidylcholine <=> (9Z,12Z,15Z)-Octadecatrienoic acid. Phosphatidylcholine + H2O <=> 2-Acyl-sn-glycero-3-phosphocholine + (9Z,12Z,15Z)-Octadecatrienoic acid (R07860, EC 3.1.1.32). Catalysed by phospholipase A1: 123399862, 123427601.
* Phosphatidylethanolamine <=> 1,2-Diacyl-sn-glycerol. Phosphatidylethanolamine + H2O <=> 1,2-Diacyl-sn-glycerol + Ethanolamine phosphate (R02052, EC 3.1.4.3). Catalysed by phospholipase C: 123409967, 123418825, 123439396, 123445551, 123453130.
* Phosphatidyl-N-methylethanolamine <=> Phosphatidyl-N-dimethylethanolamine. S-Adenosyl-L-methionine + Phosphatidyl-N-methylethanolamine <=> S-Adenosyl-L-homocysteine + Phosphatidyl-N-dimethylethanolamine (R03424, EC 2.1.1.71). Catalysed by phosphatidyl-N-methylethanolamine N-methyltransferase: 123401501.
* Phosphatidyl-N-dimethylethanolamine <=> Phosphatidylcholine. S-Adenosyl-L-methionine + Phosphatidyl-N-dimethylethanolamine <=> S-Adenosyl-L-homocysteine + Phosphatidylcholine (R01320, EC 2.1.1.71). Catalysed by phosphatidyl-N-methylethanolamine N-methyltransferase: 123401501.
* Phosphatidylethanolamine <=> 1,2-Diacyl-sn-glycerol. CDP-ethanolamine + 1,2-Diacyl-sn-glycerol <=> CMP + Phosphatidylethanolamine (R02057, EC 2.7.8.1). Catalysed by ethanolaminephosphotransferase: 123402200, 123413608.
* Phosphatidylserine <=> Phosphatidylethanolamine. Phosphatidylethanolamine + L-Serine <=> Phosphatidylserine + Ethanolamine (R07376, EC 2.7.8.29). Catalysed by phosphatidylserine synthase 2: 123425625, 123442412, 123449624.
* ADP <=> ATP. ATP + NDP <=> ADP + Nucleoside triphosphate (R00331, EC 2.7.4.6). Catalysed by nucleoside-diphosphate kinase: 123400132, 123439206, 123447906.
* L-Ornithine <=> L-Glutamate 5-semialdehyde. L-Ornithine + 2-Oxoglutarate <=> L-Glutamate 5-semialdehyde + L-Glutamate (R00667, EC 2.6.1.13). Catalysed by ornithine--oxo-acid transaminase: 123452113.
* N-Acetyl-L-glutamate 5-semialdehyde <=> N-Acetyl-L-glutamate 5-phosphate. N-Acetyl-L-glutamate 5-semialdehyde + Orthophosphate + NADP+ <=> N-Acetyl-L-glutamate 5-phosphate + NADPH + H+ (R03443, EC 1.2.1.38). Catalysed by N-acetyl-gamma-glutamyl-phosphate reductase: 123447797.
* L-Ornithine <=> Putrescine. L-Ornithine <=> Putrescine + CO2 (R00670, EC 4.1.1.17). Catalysed by ornithine decarboxylase: 123397695.
* N-Methylputrescine <=> 1-Methylpyrrolinium. N-Methylputrescine + Oxygen + H+ <=> 1-Methylpyrrolinium + Hydrogen peroxide + Ammonia (R04027, EC 1.4.3.21). Catalysed by primary-amine oxidase: 123403406, 123424564, 123426997, 123447059, 123449536.
* sn-Glycerol 3-phosphate <=> Glycerone phosphate. sn-Glycerol 3-phosphate + NAD+ <=> Glycerone phosphate + NADH + H+ (R00842, EC 1.1.1.8). Catalysed by glycerol-3-phosphate dehydrogenase (NAD+): 123443798, 123444623, 123445433, 123445667, 123449561.
* sn-Glycerol 3-phosphate <=> Glycerone phosphate. sn-Glycerol 3-phosphate + FAD <=> Glycerone phosphate + FADH2 (R00848, EC 1.1.5.3). Catalysed by glycerol-3-phosphate dehydrogenase: 123424496.

The pathway described above: Biosynthesis of secondary metabolites - Hordeum vulgare subsp. vulgare (domesticated barley)
KEGG pathway hvg01110
